# Nitrogen cycle - Mannheimia haemolytica 89010807N lktA-
KEGG pathway mhay01310
Organism: Mannheimia haemolytica 89010807N lktA- (Prokaryotes > Bacteria > other Gammaproteobacteria > Mannheimia)
Derived from the reference map by orthology, which does not show that the pathway is active here.
Class: Pathway map

This map is essentially the same as map00910 Nitrogen metabolism, but an emphasis here is how chemical compounds are transformed as a biogeochemical cycle and how different microorganisms are involved in specific transformation processes represented by KEGG module M numbers. They include: nitrogen fixation of converting atmospheric nitrogen to ammonia by diazotrophs, such as Rhizobium and Klebsiella, nitrification or oxidation of ammonia to nitrite and nitrate by denitrifying bacteria, such as Nitrosospira, denitrification or reduction of nitrate ultimately to molecular nitrogen by denitrifying bacteria, such as Pseudomonas, dissimilatory nitrate reduction from nitrate to ammonia by many bacteria including Enterobacteria, and annamox or anaerobic ammonium oxidation for conversion of nitrite and ammonium ion directly to molecular nitrogen by certain Planctomycetota. In the nitrogen cycle, eukaryotes are involved only in the energy-consuming assimilatory nitrate reduction. More details of organism groups responsible for each transformation step can be viewed from Taxonomy mapping.

Dissimilatory nitrate reduction, nitrate => ammonia (module M00530, partly present):
1) Nitrate => Nitrite. Nitrite + Acceptor + H2O <=> Nitrate + Reduced acceptor (R00798, EC 1.7.99.-). Catalysed by nitrate reductase (cytochrome): VK67_12175; nitrate reductase (cytochrome), electron transfer subunit: VK67_12160. Alternatively: 2 Ferrocytochrome + Nitrate <=> 2 Ferricytochrome + Nitrite + H2O (R03071, EC 1.9.6.1). Catalysed by nitrate reductase (cytochrome): VK67_12175.
2) Nitrite => Ammonia. Ammonia + 2 H2O + 6 Ferricytochrome c <=> Nitrite + 6 Ferrocytochrome c + 6 H+ (R05712, EC 1.7.2.2). Catalysed by nitrite reductase (cytochrome c-552): nrfA (VK67_11065).
